Transport, extracellular in an organism or community that the file does not name
Subsystem of NP_bin_60_pep (JianfengLiu1/Biohydrogen_GEMs_iMeta), a genome-scale metabolic model of an organism or community that the file does not name. It holds 22 reactions and 8 genes.
The model file names no subsystems; reactions are grouped by the subsystem or pathway that their identifiers have in BiGG, VMH, KEGG or MetaCyc, so a group may be only a fragment of its pathway.

reaction | equation | compartment | EC | gene rule | PMID
ACALDt: Acetaldehyde reversible transport | Acetaldehyde [extracellular space] ⇌ Acetaldehyde [cytosol] | several | - | none (spontaneous) | -
ALAt4: Alanine-Sodium symporter | L-Alanine [extracellular space] + Sodium [extracellular space] → L-Alanine [cytosol] + Sodium [cytosol] | several | - | NP_bin_60_GM000620 | -
BZt: Benzoate transport (diffusion) | Benzoate [extracellular space] ⇌ Benzoate [cytosol] | several | - | none (spontaneous) | -
CO2t: CO2 transporter via diffusion | CO2 [extracellular space] ⇌ CO2 [cytosol] | several | - | none (spontaneous) | -
CYTDt4: Cytidine transport in via sodium symport | Cytidine [extracellular space] + Sodium [extracellular space] → Cytidine [cytosol] + Sodium [cytosol] | several | - | NP_bin_60_GM000138 | -
DADNt2: Deoxyadenosine transport in via proton symport | Deoxyadenosine [extracellular space] + H+ [extracellular space] → Deoxyadenosine [cytosol] + H+ [cytosol] | several | - | NP_bin_60_GM000138 | -
DCYTt2: Deoxycytidine transport in via proton symport | Deoxycytidine [extracellular space] + H+ [extracellular space] → Deoxycytidine [cytosol] + H+ [cytosol] | several | - | NP_bin_60_GM000138 | -
DURIt2: Deoxyuridine transport in via proton symport | Deoxyuridine [extracellular space] + H+ [extracellular space] → Deoxyuridine [cytosol] + H+ [cytosol] | several | - | NP_bin_60_GM000138 | -
FE2t: Iron  II  transport | Fe2+ [extracellular space] → Fe2+ [cytosol] | several | - | NP_bin_60_GM001252 | -
GLCt2: D-glucose transport in via proton symport | D-Glucose [extracellular space] + H+ [extracellular space] → D-Glucose [cytosol] + H+ [cytosol] | several | - | NP_bin_60_GM000396 or NP_bin_60_GM001841 | -
GLYt4: Glycine transport via sodium symport | Glycine [extracellular space] + Sodium [extracellular space] → Glycine [cytosol] + Sodium [cytosol] | several | - | NP_bin_60_GM000620 or NP_bin_60_GM001814 | -
GUAt: Guanine transport | Guanine [extracellular space] ⇌ Guanine [cytosol] | several | - | NP_bin_60_GM001217 | -
H2Ot: H2O transport via diffusion | H2O [extracellular space] ⇌ H2O [cytosol] | several | - | NP_bin_60_GM000396 (can also be spontaneous) | -
MELIBt2: Melibiose transport in via symport | H+ [extracellular space] + Melibiose [extracellular space] → H+ [cytosol] + Melibiose [cytosol] | several | - | - | -
NAt: Sodium transport (uniport) | Sodium [extracellular space] → Sodium [cytosol] | several | - | NP_bin_60_GM000396 | -
NAt3_1: Sodium proton antiporter  HNA is 11 | H+ [extracellular space] + Sodium [cytosol] → H+ [cytosol] + Sodium [extracellular space] | several | - | NP_bin_60_GM000109 | -
THMDt4: Thymidine transport in via sodium symport | Sodium [extracellular space] + Thymidine [extracellular space] → Sodium [cytosol] + Thymidine [cytosol] | several | - | NP_bin_60_GM000138 | -
THYMt: Thymine reversible transport via facilated diffusion | Thymine [extracellular space] ⇌ Thymine [cytosol] | several | - | NP_bin_60_GM001217 | -
URAt: Uracil transport via facilated diffusion | Uracil [extracellular space] ⇌ Uracil [cytosol] | several | - | NP_bin_60_GM001217 | -
UREAt: Urea transport via facilitate diffusion | Urea [extracellular space] ⇌ Urea [cytosol] | several | - | NP_bin_60_GM000396 | -
URIt2: Uridine transport in via proton symport | H+ [extracellular space] + Uridine [extracellular space] → H+ [cytosol] + Uridine [cytosol] | several | - | NP_bin_60_GM000138 | -
Boundary reactions, extracellular space, both ways: L-Homoserine.

Genes: NP_bin_60_GM000620, NP_bin_60_GM000138, NP_bin_60_GM001252, NP_bin_60_GM000396, NP_bin_60_GM001841, NP_bin_60_GM001814, NP_bin_60_GM001217, NP_bin_60_GM000109